Organism: Homo sapiens
Category: Metabolic

Summary:
A triglyceride (TG, triacylglycerol, TAG, or triacylglyceride) is an ester derived from glycerol and three fatty acids. Triglycerides are the main constituents of body fat in humans and other animals, as well as vegetable fat. They are also present in the blood to enable the bidirectional transference of adipose fat and blood glucose from the liver, and are a major component of human skin oils. (Wikipedia) De novo biosynthesis of triglycerides is also known as the phosphatidic acid pathway, and it is mainly associated with the liver and adipose tissue. All membrane-localized enzymes are coloured dark green in the image. First, dihydroxyacetone phosphate (or glycerone phosphate) from glycolysis is used by the cytosolic enzyme glycerol-3-phosphate dehydrogenase [NAD(+)] to synthesize sn-glycerol 3-phosphate. Second, the mitochondrial outer membrane enzyme glycerol-3-phosphate acyltransferase esterifies an acyl-group to the sn-1 position of sn-glycerol 3-phosphate to form 1-acyl-sn-glycerol 3-phosphate (lysophosphatidic acid or LPA). The next three steps are localized to the endoplasmic reticulum membrane. The enzyme 1-acyl-sn-glycerol-3-phosphate acyltransferase converts LPA into phosphatidic acid (1,2-diacyl-sn-glycerol 3-phosphate) by esterifying an acyl-group to the sn-2 position of the glycerol backbone. Next, magnesium-dependent phosphatidate phosphatase catalyzes the conversion of phosphatidic acid into diacylglycerol. Last, the enzyme diacylglycerol O-acyltransferase synthesizes triacylglycerol from diacylglycerol and a fatty acyl-CoA.

Steps:
1. NADH + Dihydroxyacetone phosphate + Hydrogen Ion => NAD + Glycerol 3-phosphate; enzyme: Glycerol-3-phosphate dehydrogenase [NAD(+)], cytoplasmic (GPD1)
2. Isoheneicosanoyl-CoA + Glycerol 3-phosphate => Coenzyme A + LPA(i-21:0/0:0); enzyme: Glycerol-3-phosphate acyltransferase 1, mitochondrial (GPAM)
3. Isododecanoyl-CoA + LPA(i-21:0/0:0) => Coenzyme A + PA(i-21:0/i-12:0); enzyme: 1-acyl-sn-glycerol-3-phosphate acyltransferase alpha (AGPAT1)
4. Water + PA(i-21:0/i-12:0) => DG(i-21:0/i-12:0/0:0) + Phosphate; enzyme: Phosphatidate phosphatase LPIN1 (LPIN1)
5. DG(i-21:0/i-12:0/0:0) + Octanoyl-CoA => Coenzyme A + TG(i-21:0/i-12:0/8:0); enzyme: Diacylglycerol O-acyltransferase 1 (DGAT1)

Linked pathways:
Glycolysis via Dihydroxyacetone phosphate

Proteins:
Glycerol-3-phosphate acyltransferase 1, mitochondrial (GPAM, Q9HCL2); Glycerol-3-phosphate dehydrogenase [NAD(+)], cytoplasmic (GPD1, P21695); 1-acyl-sn-glycerol-3-phosphate acyltransferase alpha (AGPAT1, Q99943); Diacylglycerol O-acyltransferase 1 (DGAT1, O75907); Phosphatidate phosphatase LPIN1 (LPIN1, Q14693)

Metabolites:
Coenzyme A; DG(i-21:0/i-12:0/0:0); Dihydroxyacetone phosphate; Glycerol 3-phosphate; Hydrogen Ion; Isododecanoyl-CoA; Isoheneicosanoyl-CoA; LPA(i-21:0/0:0); NAD; NADH; Octanoyl-CoA; PA(i-21:0/i-12:0); Phosphate; TG(i-21:0/i-12:0/8:0); Water

References:
PMID 18238778, PMID 21873652, PMID 16214399, PMID 8944226, PMID 24549054, PMID 7772607, PMID 14702039, PMID 17974005

Pathway: De Novo Triacylglycerol Biosynthesis TG(i-21:0/i-12:0/8:0) (SMP0041242, PW042146)